JB_bin_2_pep (JianfengLiu1/Biohydrogen_GEMs_iMeta): Methionine Metabolism
Organism: an organism or community that the file does not name
20 reactions and 10 genes.
The model file names no subsystems; reactions are grouped by the subsystem or pathway that their identifiers have in BiGG, VMH, KEGG or MetaCyc, so a group may be only a fragment of its pathway.

1. Homoserine O-succinyltransferase, EC 2.3.1.46
   L-Homoserine + Succinyl-CoA => CoA + O-Succinyl-L-homoserine  (cytosol)
   Genes: JB_bin_2_GM001498
   Rhea 22008, 22009; KEGG R01777; MetaNetX MNXR100741

2. O-succinylhomoserine lyase (L-cysteine), EC 2.5.1.48
   L-Cysteine + O-Succinyl-L-homoserine => L-Cystathionine + H+ + Succinate  (cytosol)
   Genes: JB_bin_2_GM000034 or JB_bin_2_GM001716
   Rhea 20397, 20398; KEGG R03260; MetaNetX MNXR104380

3. Cystathionine b-lyase, EC 4.4.1.8
   L-Cystathionine + H2O => L-Homocysteine + Ammonium + Pyruvate  (cytosol)
   Rhea 13965, 13966; KEGG R01286; MetaNetX MNXR96469

4. Adenosylhomocysteinase, EC 3.3.1.1
   S-Adenosyl-L-homocysteine + H2O <=> Adenosine + L-Homocysteine  (cytosol)
   Genes: JB_bin_2_GM001427
   Rhea 21708, 21709; KEGG R00192; MetaNetX MNXR95492

5. Homocysteine S-methyltransferase, EC 2.1.1.10
   S-Adenosyl-L-methionine + L-Homocysteine => S-Adenosyl-L-homocysteine + H+ + L-Methionine  (cytosol)
   Genes: JB_bin_2_GM000472
   Rhea 21820, 21821; KEGG R00650; MetaNetX MNXR100577

6. S-adenosylhomocysteine nucleosidase, EC 3.2.2.9
   S-Adenosyl-L-homocysteine + H2O => Adenine + S-Ribosyl-L-homocysteine  (cytosol)
   Rhea 17805, 17806; KEGG R00194; MetaNetX MNXR95625

7. S-ribosylhomocysteine cleavage enzyme, EC 4.4.1.21
   S-Ribosyl-L-homocysteine => 4,5-dihydroxy-2,3-pentanedione + L-Homocysteine  (cytosol)
   Rhea 17753, 17754; KEGG R01291; MetaNetX MNXR104026

8. Autoinducer-2 kinase
   ATP + 4,5-dihydroxy-2,3-pentanedione => ADP + (4S)-4-hydroxy-5-phosphonooxypentane-2,3-dione + H+  (cytosol)
   Genes: JB_bin_2_GM001448

9. Phospho-AI-2 isomerase
   (4S)-4-hydroxy-5-phosphonooxypentane-2,3-dione => 3-hydroxy-5-phosphonooxypentane-2,4-dione  (cytosol)

10. 3-hydroxy-2,4-pentadione 5-phosphate thiolase
   CoA + 3-hydroxy-5-phosphonooxypentane-2,4-dione => Acetyl-CoA + Dihydroxyacetone phosphate  (cytosol)
   Genes: JB_bin_2_GM001443

11. Homoserine O trans acetylase, EC 2.3.1.31
   Acetyl-CoA + L-Homoserine => O Acetyl L homoserine + CoA  (cytosol)
   Genes: JB_bin_2_GM000034 or JB_bin_2_GM001498
   Rhea 13701, 13702; KEGG R01776; MetaNetX MNXR100736

12. O acetylhomoserine  thiol  lyase, EC 2.5.1.49
   O Acetyl L homoserine + Methanethiol => Acetate + H+ + L-Methionine  (cytosol)
   Genes: JB_bin_2_GM001716
   Rhea 10048, 10049; KEGG R00651; MetaNetX MNXR95634

13. Methionine adenosyltransferase, EC 2.5.1.6
   ATP + H2O + L-Methionine => S-Adenosyl-L-methionine + Phosphate + Diphosphate  (cytosol)
   Genes: JB_bin_2_GM001636
   Rhea 21080, 21081; KEGG R00177; MetaNetX MNXR101407

14. Cytosine 5 methyltransferase, EC 2.1.1.37
   S-Adenosyl-L-methionine + Cytosine <=> 5-Methylcytosine + S-Adenosyl-L-homocysteine + H+  (cytosol)
   Genes: JB_bin_2_GM000532
   MetaNetX MNXR97062

15. Methionine oxidation 2 (spontaneous)
   Hydrogen peroxide + L-Methionine => H2O + L-methionine-R-sulfoxide  (cytosol)
   Genes: none (spontaneous)
   MetaNetX MNXR138590

16. L-methionine-R-sulfoxide reductase, EC 1.8.4.14
   L-methionine-R-sulfoxide + Reduced thioredoxin => H2O + L-Methionine + Oxidized thioredoxin  (cytosol)
   KEGG R07608; MetaNetX MNXR138594

17. MS_1
   L-Homocysteine + 5 Methyltetrahydropteroyltri L glutamate C25H36N8O12 <=> Tetrahydropteroyltri L glutamate C24H34N8O12 + L-Methionine  (cytosol)
   Genes: JB_bin_2_GM000069

18. O acetylhomoserine  thiol  lyase, EC 2.5.1.49
   O Acetyl L homoserine + Hydrogen sulfide => Acetate + H+ + L-Homocysteine  (cytosol)
   Genes: JB_bin_2_GM000034 or JB_bin_2_GM001716
   Rhea 27822, 27823; KEGG R01287; MetaNetX MNXR95631

19. Methionine synthase, EC 2.1.1.13
   5-Methyltetrahydrofolate + L-Homocysteine => H+ + L-Methionine + 5,6,7,8-Tetrahydrofolate  (cytosol)
   Genes: JB_bin_2_GM000472
   Rhea 11172, 11173; KEGG R00946; MetaNetX MNXR101481

20. O-succinylhomoserine lyase (H2S), EC 2.5.1.-, 2.5.1.48
   Hydrogen sulfide + O-Succinyl-L-homoserine <=> H+ + L-Homocysteine + Succinate  (cytosol)
   Genes: JB_bin_2_GM000034
   Rhea 27826, 27827; KEGG R01288; MetaNetX MNXR104382

Genes: JB_bin_2_GM001427, JB_bin_2_GM001716, JB_bin_2_GM000034, JB_bin_2_GM001448, JB_bin_2_GM000532, JB_bin_2_GM000472, JB_bin_2_GM001498, JB_bin_2_GM001636, JB_bin_2_GM000069, JB_bin_2_GM001443